AGORA2 Helicobacter pylori R055a: Glutamate metabolism
Organism: Helicobacter pylori R055a
7 reactions and 8 genes.
Reactions are grouped by the subsystem they have in other AGORA2 strains.

reaction | equation | compartment | EC | gene rule | PMID
GLUR: glutamate racemase | D-Glutamate ⇌ L-glutamate | cytoplasm | 5.1.1.3 | 1145117.3.829.peg | -
G1PT: ATP:L-glutamate 1-phosphotransferase | ATP + L-glutamate + proton ⇌ ADP + L-Glutamyl 1-phosphate | cytoplasm | - | OUQ_RS09780 or WP_000880053.1 | -
GLNS: Glutamine Synthetase | ATP + L-glutamate + Ammonium → ADP + L-glutamine + proton + hydrogenphosphate | cytoplasm | 6.3.1.2 | 1145117.3.791_18.peg | -
GLUDC: Glutamate Decarboxylase | L-glutamate + proton → 4-Aminobutanoate + Carbon dioxide | cytoplasm | 4.1.1.15 | WP_001158546.1 or OUQ_RS05410 | -
GLUDy: glutamate dehydrogenase (NADP) | L-glutamate + Water + Nicotinamide adenine dinucleotide phosphate ⇌ 2-Oxoglutarate + proton + Nicotinamide adenine dinucleotide phosphate - reduced + Ammonium | cytoplasm | 1.4.1.4 | 1145117.3.580_8.peg | -
P5CD: 1-pyrroline-5-carboxylate dehydrogenase | 1-Pyrroline-5-carboxylate + 2 Water + Nicotinamide adenine dinucleotide → L-glutamate + proton + Nicotinamide adenine dinucleotide - reduced | cytoplasm | 1.5.1.12 | OUQ_RS03555 | -
PUTA3: 1-pyrroline-5-carboxylate dehydrogenase | L-Glutamate 5-semialdehyde + Water + Nicotinamide adenine dinucleotide → L-glutamate + 2 proton + Nicotinamide adenine dinucleotide - reduced | cytoplasm | 1.5.1.12 | OUQ_RS03555 | -

Genes: OUQ_RS09780, WP_000880053.1, 1145117.3.791_18.peg, WP_001158546.1, OUQ_RS05410, 1145117.3.580_8.peg, 1145117.3.829.peg, OUQ_RS03555